1033741.6 (emmamglass/ProbioticsAndWomensHealth): Limonene and pinene degradation
Organism: Microvirga massiliensis
11 reactions and 31 genes.
The model file names no subsystems; reactions are grouped by the subsystem or pathway that their identifiers have in BiGG, VMH, KEGG or MetaCyc, so a group may be only a fragment of its pathway.
The model names genes by KEGG entries, such as hadh:FRZ61_35680. These are probably homologs, not this organism's own genes.

- cis-2-Methyl-5-isopropylhexa-2,5-dienoyl-CoA + H2O ⇌ 3-Hydroxy-2,6-dimethyl-5-methylene-heptanoyl-CoA in the cytosol. cis-2-Methyl-5-isopropylhexa-2,5-dienoyl-CoA hydro-lyase (EC 4.2.1.17), encoded by hadh:FRZ61_35680 or pspw:BJG93_29370 or mico:GDR74_04650 or cdq:BOQ54_16800 or spho:C3E99_04000 or afg:AFULGI_00007660 or vgo:GJW-30_1_01324 or mico:GDR74_10375.
- trans-2-Methyl-5-isopropylhexa-2,5-dienoyl-CoA + H2O ⇌ 3-Hydroxy-2,6-dimethyl-5-methylene-heptanoyl-CoA in the cytosol. trans-2-Methyl-5-isopropylhexa-2,5-dienoyl-CoA hydro-lyase (EC 4.2.1.17), encoded by hadh:FRZ61_35680 or pspw:BJG93_29370 or mico:GDR74_04650 or cdq:BOQ54_16800 or spho:C3E99_04000 or afg:AFULGI_00007660 or vgo:GJW-30_1_01324 or mico:GDR74_10375.
- (4S,7R)-4-Isopropenyl-7-methyl-2-oxo-oxepanone + H2O → (3S)-6-Hydroxy-3-isopropenyl-heptanoate + H+ in the cytosol. 4-isopropenyl-7-methyloxepan-2-one lactonohydrolase (EC 3.1.1.83), encoded by lmoi:VV02_08280 or lmoi:VV02_16325 or metm:MSMTP_1327 or moc:BB934_24820 or pla:Plav_0870 or mgk:FSB76_22210 or rhz:RHPLAN_03320 or rbs:RHODOSMS8_02360 or mtea:DK419_22015 or kphy:AOZ06_24390.
- (1R,2R,4S)-1-methyl-4-(prop-1-en-2-yl)cyclohexane-1,2-diol → (4S)-Limonene-1,2-epoxide + H2O in the cytosol. limonene-1,2-epoxide hydrolase (EC 3.3.2.8), encoded by kim:G3T16_07565.
- Limonene-1,2-diol → Limonene oxide + H2O in the cytosol. limonene-1,2-epoxide hydrolase (EC 3.3.2.8), encoded by kim:G3T16_07565.
- (+)-Limonene + NADPH + O2 + H+ → H2O + NADP + Limonene oxide in the cytosol. limonene,NADPH:oxygen oxidoreductase (EC 1.14.13.107), encoded by mter:4434518_03775 or rha:RHA1_ro09085 or gta:BCM27_22070.
- Limonene + NADH + O2 + H+ → (4S)-Limonene-1,2-epoxide + H2O + NAD in the cytosol. (S)-limonene,NADH:oxygen oxidoreductase (EC 1.14.13.107), encoded by mter:4434518_03775 or rha:RHA1_ro09085 or gta:BCM27_22070.
- NADH + O2 + H+ + (+)-Limonene → H2O + NAD + Limonene oxide in the cytosol. Limonene 1,2-Monooxygenase (EC 1.14.13.107), encoded by mter:4434518_03775 or rha:RHA1_ro09085 or gta:BCM27_22070.
- NADPH + O2 + H+ + Limonene → H2O + NADP + (4S)-Limonene-1,2-epoxide in the cytosol. (S)-limonene,NADPH:oxygen oxidoreductase (EC 1.14.13.107), encoded by mter:4434518_03775 or rha:RHA1_ro09085 or gta:BCM27_22070.
- Perillyl alcohol + NAD ⇌ Perillaldehyde + NADH + H+ in the cytosol. Perillyl-alcohol:NAD+ oxidoreductase (EC 1.1.1.144), encoded by ag:AAC25032.
- Perillaldehyde + H2O + NAD ⇌ Perillic acid + NADH + 2 H+ in the cytosol. Aldehyde:NAD+ oxidoreductase (EC 1.2.1.3), encoded by moc:BB934_10685 or ctt:CtCNB1_3907 or eah:FA04_26220 or pstg:E8M01_32790 or arm:ART_3676 or cyi:CBM981_1740 or mico:GDR74_08010 or bof:FQV39_23310.

Genes: moc:BB934_10685, ctt:CtCNB1_3907, eah:FA04_26220, pstg:E8M01_32790, arm:ART_3676, cyi:CBM981_1740, mico:GDR74_08010, bof:FQV39_23310, hadh:FRZ61_35680, pspw:BJG93_29370, mico:GDR74_04650, cdq:BOQ54_16800, spho:C3E99_04000, afg:AFULGI_00007660, vgo:GJW-30_1_01324, mico:GDR74_10375, lmoi:VV02_08280, lmoi:VV02_16325, metm:MSMTP_1327, moc:BB934_24820, pla:Plav_0870, mgk:FSB76_22210, rhz:RHPLAN_03320, rbs:RHODOSMS8_02360, mtea:DK419_22015, kphy:AOZ06_24390, kim:G3T16_07565, mter:4434518_03775, rha:RHA1_ro09085, gta:BCM27_22070, ag:AAC25032